Pathway: Ribosome biogenesis in eukaryotes - Haemophilus influenzae PittGG (nontypeable)
KEGG pathway hiq03008
Organism: Haemophilus influenzae PittGG (nontypeable) (Prokaryotes > Bacteria > other Gammaproteobacteria > Haemophilus)
Derived from the reference map by orthology, which does not show that the pathway is active here.
Only part of this genome's gene assignments is listed here.
Class: Genetic Information Processing > Translation

Genes:
  CGSHiGG_02530: ribonuclease III [K03685; EC 3.1.26.3]
  CGSHiGG_02325: oligoribonuclease [K13288; EC 3.1.-.-]
